Cyanoamino acid metabolism in Pyrococcus sp. (strain NA2)
Subsystem of Path2Models BMID000000140533, a genome-scale metabolic model of Pyrococcus sp. (strain NA2). It holds 3 reactions and 4 genes.
The model assigns no subsystems; reactions are grouped by the KEGG pathway of their KEGG reaction, so a group may be only a fragment of its pathway. Arrows are two-way because the pipeline did not curate directions.

1. 5,10-Methylenetetrahydrofolate:glycine hydroxymethyltransferase, EC 2.1.2.1
   (6R)-5,10-methylenetetrahydrofolate + H2O + glycine <-> L-serine + (6S)-5,6,7,8-tetrahydrofolate  (intracellular)
   Genes: glyA [PNA2_0242] or gcvT [PNA2_1772]

2. L-Asparagine amidohydrolase, EC 3.5.1.1, 3.5.1.38, 3.5.5.4
   NH4(+) + L-aspartate(1-) <-> L-asparagine zwitterion + H2O  (intracellular)
   Genes: PNA2_RS03070 [PNA2_0603] or asnB [PNA2_1805]

3. L-aspartate:ammonia ligase (AMP-forming), EC 6.3.1.1, 6.3.5.4
   H(+) + diphosphate(3-) + AMP + L-asparagine zwitterion <-> NH4(+) + ATP + L-aspartate(1-)  (intracellular)
   Genes: PNA2_RS03070 [PNA2_0603] or asnB [PNA2_1805]